Benzoate degradation (catBCIJFD Operon activation) (SMP0542109)

Organism: Fusobacterium mortiferum ATCC 9817
Category: Metabolite Pathway / Metabolic
Propagated by homology from SMP0290490

Description
The benzoate degradation pathway involves the conversion of benzoate into intermediates that can enter central metabolic pathways such as the TCA cycle. This process is mediated by the catBCIJFD operon, which encodes enzymes responsible for the ortho-cleavage pathway of catechol, a key intermediate in benzoate catabolism. The catBCIJFD operon is made up of 6 genes (catB, catC, catI, catJ, catF and catD). It is regulated by two genes outside of the operon - CatM and an adjacent gene, benM, which encode LysR-type transcriptional regulators that can act both as activators and repressors of the catBCIJFD operon. cis,cis-muconate (CCM), produced from catechol ring cleavage, interacts with the LysR-type transcriptional regulator, to activate expression catBCIJFD operon. catB encodes Muconate cycloisomerase 1, an enzyme that converts cis,cis-muconate (a product of catechol cleavage) into muconolactone, catC encodes Muconolactone Delta-isomerase, which converts muconolactone into beta-ketoadipate enol-lactone, catD encodes β-ketoadipate enol-lactone hydrolase II also referred to as 3-oxoadipate enol-lactonase 2, which catalyzes the formation of beta-ketoadipate from beta-ketoadipate enol-lactone, catI and catJ encode 3-oxoadipate CoA-transferase subunit A and 3-oxoadipate CoA-transferase subunit B, which catalyze conversion of beta-ketoadipate to beta-ketoadipyl-CoA and lastly, catF encodes Beta-ketoadipyl-CoA thiolase, which converts beta-ketoadipyl-CoA into Succinyl-CoA and Acetyl-CoA which can then enter the TCA cycle.